JX_bin_15_pep (JianfengLiu1/Biohydrogen_GEMs_iMeta): Oxidative Phosphorylation
Organism: an organism or community that the file does not name
4 reactions and 2 genes.
The model file names no subsystems; reactions are grouped by the subsystem or pathway that their identifiers have in BiGG, VMH, KEGG or MetaCyc, so a group may be only a fragment of its pathway.

reaction | equation | compartment | EC | gene rule | PMID
ATP synthase (four protons for one ATP) (periplasm) | ADP [cytosol] + 4 H+ [periplasm] + Phosphate [cytosol] <=> ATP [cytosol] + H2O [cytosol] + 3 H+ [cytosol] | several | 3.6.3.14 | - | -
Calcium transport via ABC system | ATP [cytosol] + Calcium [extracellular space] + H2O [cytosol] => ADP [cytosol] + Calcium [cytosol] + H+ [cytosol] + Phosphate [cytosol] | several | 3.6.3.8 | JX_bin_15_GM000282 | -
Cytochrome oxidase bd (menaquinol-8: 2 protons) (periplasm) | 2 H+ [cytosol] + Menaquinol 8 [cytosol] + 0.5 O2 [cytosol] => H2O [cytosol] + 2 H+ [periplasm] + Menaquinone 8 [cytosol] | several | - | - | -
Thioredoxin reductase (NADPH) | H+ + NADPH + Oxidized thioredoxin => NADP+ + Reduced thioredoxin | cytosol | 1.6.4.5, 1.8.1.9 | JX_bin_15_GM000327 | -

Genes: JX_bin_15_GM000282, JX_bin_15_GM000327